Aromatic Compounds Degradation, B Ketoadipate pathway in Bradyrhizobium elkanii WSM2783
Subsystem of EMBL GEMs Bradyrhizobium elkanii WSM2783, a genome-scale metabolic model of Bradyrhizobium elkanii WSM2783. It holds 12 reactions and 15 genes.
The model file names no subsystems; reactions are grouped by the subsystem or pathway that their identifiers have in BiGG, VMH, KEGG or MetaCyc, so a group may be only a fragment of its pathway.

- ATP + CoA + Trans 4 Hydroxycinnamate → AMP + Diphosphate + P coumaroyl CoA C30H38N7O18P3S1 in the cytosol. 4-Coumarate:Coa Ligase (AMP-Forming) (EC 6.2.1.12), encoded by WP_028166736.1.
- H2O + P coumaroyl CoA C30H38N7O18P3S1 → Acetyl-CoA + 4-Hydroxybenzaldehyde in the cytosol. Enoyl CoA hydratasealdolase, encoded by WP_051397058.1.
- 4-Hydroxybenzoate + H+ + NADPH + O2 → H2O + NADP+ + 3,4-Dihydroxybenzoate in the cytosol. 4 hydroxybenzoate NADPHoxygen oxidoreductase  3 hydroxylating (EC 1.14.13.33), encoded by WP_028166764.1.
- O2 + 3,4-Dihydroxybenzoate → 2 H+ + Cis,cis-Butadiene-1,2,4-tricarboxylate in the cytosol. Protocatechuate 3 4 dioxygenase (EC 1.13.11.3), encoded by WP_028167988.1 and WP_028167989.1.
- H+ + Cis,cis-Butadiene-1,2,4-tricarboxylate → 4-Carboxymuconolactone in the cytosol. MUCCY kt (EC 5.5.1.2), encoded by WP_028166342.1.
- H+ + 4-Carboxymuconolactone → CO2 + 5-Oxo-4,5-dihydrofuran-2-acetate in the cytosol. 4CMLCL kt (EC 4.1.1.44), encoded by WP_028163768.1.
- H2O + 5-Oxo-4,5-dihydrofuran-2-acetate → H+ + 3-Oxoadipate in the cytosol. 3-oxoadipate enol-lactone hydrolase (EC 3.1.1.24), encoded by WP_028166343.1.
- H+ + NADH + O2 + Benzoate → NAD+ + Cis-1,2-Dihydroxycyclohexa-3,5-diene-1-carboxylate in the cytosol. Benzoate 1,2-dioxygenase (EC 1.14.12.10), encoded by (WP_028165560.1 and WP_028165561.1) or (WP_028165559.1 and WP_028165560.1 and WP_028165561.1).
- NAD+ + Cis-1,2-Dihydroxycyclohexa-3,5-diene-1-carboxylate → CO2 + NADH + Catechol in the cytosol. 1,2-dihydrodihydroxybenzoate dehydrogenase (EC 1.3.1.25), encoded by WP_028161863.1 or WP_028163108.1.
- ATP + CoA + Ferulate → AMP + Diphosphate + Feruloyl-CoA in the cytosol. Feruloyl coenzyme A synthetase  AMP forming (EC 6.2.1.34), encoded by WP_028166736.1.
- H2O + Feruloyl-CoA → Acetyl-CoA + Vanillin in the cytosol. Enoyl coa hydratasealdolase (EC 4.1.2.41), encoded by WP_051397058.1.
- H+ + NADH + O2 + Vanillate → Formaldehyde + H2O + NAD+ + 3,4-Dihydroxybenzoate in the cytosol. Vanillateoxygen oxidoreductase  demethylating (EC 1.14.13.82), encoded by WP_028161445.1 and WP_080664060.1.